Folate biosynthesis - Yersinia enterocolitica (type O:5) YE53/03
KEGG pathway yee00790
Organism: Yersinia enterocolitica (type O:5) YE53/03 (Prokaryotes > Bacteria > Enterobacteria > Yersinia)
Derived from the reference map by orthology, which does not show that the pathway is active here.
Class: Metabolism > Metabolism of cofactors and vitamins

## Tetrahydrofolate biosynthesis, GTP => THF (module M00126, complete in this genome)
Step 1: GTP => Formamidopyrimidine nucleoside triphosphate. GTP + H2O <=> Formamidopyrimidine nucleoside triphosphate (R00428, EC 3.5.4.16). Catalysed by GTP cyclohydrolase IA: folE (YE5303_32471).
Step 2: Formamidopyrimidine nucleoside triphosphate => 2,5-Diaminopyrimidine nucleoside triphosphate. Formamidopyrimidine nucleoside triphosphate + H2O <=> 2,5-Diaminopyrimidine nucleoside triphosphate + Formate (R05046, EC 3.5.4.16). Catalysed by GTP cyclohydrolase IA: folE.
Step 3: 2,5-Diaminopyrimidine nucleoside triphosphate <=> 2,5-Diamino-6-(5'-triphosphoryl-3',4'-trihydroxy-2'-oxopentyl)-amino-4-oxopyrimidine (R05048, EC 3.5.4.16). Catalysed by GTP cyclohydrolase IA: folE.
Step 4: 2,5-Diamino-6-(5'-triphosphoryl-3',4'-trihydroxy-2'-oxopentyl)-amino-4-oxopyrimidine => 7,8-Dihydroneopterin 3'-triphosphate. 7,8-Dihydroneopterin 3'-triphosphate + H2O <=> 2,5-Diamino-6-(5'-triphosphoryl-3',4'-trihydroxy-2'-oxopentyl)-amino-4-oxopyrimidine (R04639, EC 3.5.4.16). Catalysed by GTP cyclohydrolase IA: folE.
Step 5: 7,8-Dihydroneopterin 3'-triphosphate => Dihydroneopterin phosphate. 7,8-Dihydroneopterin 3'-triphosphate + H2O <=> Dihydroneopterin phosphate + Diphosphate (R04638, EC 3.6.1.67). Catalysed by dihydroneopterin triphosphate diphosphatase: ntpA (YE5303_16571).
Step 6: Dihydroneopterin phosphate => 7,8-Dihydroneopterin. Reaction R04621. No gene is listed for this step.
Alternative to steps 5-6: 7,8-Dihydroneopterin 3'-triphosphate => 7,8-Dihydroneopterin. 7,8-Dihydroneopterin 3'-triphosphate + 3 H2O <=> 7,8-Dihydroneopterin + 3 Orthophosphate (R04620, EC 3.1.3.1). Catalysed by alkaline phosphatase: phoA (YE5303_19151).
Step 7: 7,8-Dihydroneopterin => 6-(Hydroxymethyl)-7,8-dihydropterin. 7,8-Dihydroneopterin <=> Glycolaldehyde + 6-(Hydroxymethyl)-7,8-dihydropterin (R03504, EC 4.1.2.25). Catalysed by 7,8-dihydroneopterin aldolase/epimerase/oxygenase: folB (YE5303_02831).
Step 8: 6-(Hydroxymethyl)-7,8-dihydropterin => 6-Hydroxymethyl-7,8-dihydropterin diphosphate. ATP + 6-(Hydroxymethyl)-7,8-dihydropterin <=> AMP + 6-Hydroxymethyl-7,8-dihydropterin diphosphate (R03503, EC 2.7.6.3). Catalysed by 2-amino-4-hydroxy-6-hydroxymethyldihydropteridine diphosphokinase: folK (YE5303_26171).
Step 9: From the product of step 7: 6-(Hydroxymethyl)-7,8-dihydropterin => Dihydropteroate. 6-(Hydroxymethyl)-7,8-dihydropterin + 4-Aminobenzoate <=> Dihydropteroate + H2O (R03066, EC 2.5.1.15). Catalysed by dihydropteroate synthase: dhpS (YE5303_29071).
Step 10: From the product of step 8: 6-Hydroxymethyl-7,8-dihydropterin diphosphate => Dihydropteroate. 6-Hydroxymethyl-7,8-dihydropterin diphosphate + 4-Aminobenzoate <=> Diphosphate + Dihydropteroate (R03067, EC 2.5.1.15). Catalysed by dihydropteroate synthase: dhpS.
Step 11: Dihydropteroate => Dihydrofolate. ATP + Dihydropteroate + L-Glutamate <=> ADP + Orthophosphate + Dihydrofolate (R02237, EC 6.3.2.12, 6.3.2.17). Catalysed by dihydrofolate synthase / folylpolyglutamate synthase: dedC (YE5303_11061).
Step 12: Dihydrofolate <=> Tetrahydrofolate. Tetrahydrofolate + NAD+ <=> Dihydrofolate + NADH + H+ (R00936, EC 1.5.1.3). Catalysed by dihydrofolate reductase: folA (YE5303_27111). Alternatively: Tetrahydrofolate + NADP+ <=> Dihydrofolate + NADPH + H+ (R00939, EC 1.5.1.3). Catalysed by dihydrofolate reductase: folA.

## PreQ1 biosynthesis, GTP => 7-Aminomethyl-7-deazaguanine (module M00988, complete in this genome)
Step 1: GTP => Formamidopyrimidine nucleoside triphosphate. Reaction R00428 (folE), as in step 1 of module M00126.
Step 2: Formamidopyrimidine nucleoside triphosphate => 2,5-Diaminopyrimidine nucleoside triphosphate. Reaction R05046 (folE), as in step 2 of module M00126.
Step 3: 2,5-Diaminopyrimidine nucleoside triphosphate => 2,5-Diamino-6-(5'-triphosphoryl-3',4'-trihydroxy-2'-oxopentyl)-amino-4-oxopyrimidine. Reaction R05048 (folE), as in step 3 of module M00126.
Step 4: 2,5-Diamino-6-(5'-triphosphoryl-3',4'-trihydroxy-2'-oxopentyl)-amino-4-oxopyrimidine => 7,8-Dihydroneopterin 3'-triphosphate. Reaction R04639 (folE), as in step 4 of module M00126.
Step 5: 7,8-Dihydroneopterin 3'-triphosphate => 6-Carboxy-5,6,7,8-tetrahydropterin. 7,8-Dihydroneopterin 3'-triphosphate + H2O <=> 6-Carboxy-5,6,7,8-tetrahydropterin + Acetaldehyde + Triphosphate (R09959, EC 4.1.2.50). Catalysed by 6-pyruvoyltetrahydropterin/6-carboxytetrahydropterin synthase: ygcM (YE5303_25861).
Step 6: 6-Carboxy-5,6,7,8-tetrahydropterin => 7-Carboxy-7-carbaguanine. 6-Carboxy-5,6,7,8-tetrahydropterin <=> 7-Carboxy-7-carbaguanine + Ammonia (R10002, EC 4.3.99.3). Catalysed by 7-carboxy-7-deazaguanine synthase: YE5303_25871.
Step 7: 7-Carboxy-7-carbaguanine => 7-Cyano-7-carbaguanine. 2 ATP + Ammonia + 7-Carboxy-7-carbaguanine <=> 2 AMP + 2 Diphosphate + 7-Cyano-7-carbaguanine (R09978, EC 6.3.4.20). Catalysed by 7-cyano-7-deazaguanine synthase: YE5303_35901.
Step 8: 7-Cyano-7-carbaguanine => 7-Aminomethyl-7-carbaguanine. 7-Aminomethyl-7-carbaguanine + 2 NADP+ <=> 7-Cyano-7-carbaguanine + 2 NADPH + 2 H+ (R07605, EC 1.7.1.13). Catalysed by 7-cyano-7-deazaguanine reductase: YE5303_06001.

## Molybdenum cofactor biosynthesis, GTP => molybdenum cofactor (module M00880, complete in this genome)
Step 1: GTP => (8S)-3',8-Cyclo-7,8-dihydroguanosine 5'-triphosphate. GTP + S-Adenosyl-L-methionine + Reduced acceptor <=> (8S)-3',8-Cyclo-7,8-dihydroguanosine 5'-triphosphate + 5'-Deoxyadenosine + L-Methionine + Acceptor (R09394, EC 4.1.99.22). Catalysed by GTP 3',8-cyclase: bisA (YE5303_33261).
Step 2: (8S)-3',8-Cyclo-7,8-dihydroguanosine 5'-triphosphate => Precursor Z. (8S)-3',8-Cyclo-7,8-dihydroguanosine 5'-triphosphate + H2O <=> Precursor Z + Diphosphate (R11372, EC 4.6.1.17). Catalysed by cyclic pyranopterin monophosphate synthase: chlA3 (YE5303_33251).
Step 3: Precursor Z => Molybdopterin. Precursor Z + 2 Thiocarboxy-[sulfur-carrier protein] <=> Molybdopterin + 2 Sulfur-carrier protein (R09395, EC 2.8.1.12). Catalysed by molybdopterin synthase catalytic subunit: chlA5 (YE5303_33231).
Step 4: Molybdopterin => Adenylated molybdopterin. ATP + Molybdopterin <=> Diphosphate + Adenylated molybdopterin (R09726, EC 2.7.7.75). Catalysed by molybdopterin adenylyltransferase: chlG (YE5303_27311).
Step 5: Adenylated molybdopterin => Molybdoenzyme molybdenum cofactor. Adenylated molybdopterin + Molybdate <=> Molybdoenzyme molybdenum cofactor + AMP + H2O (R09735, EC 2.10.1.1). Catalysed by molybdopterin molybdotransferase: bisB (YE5303_32571).

## Further reactions
GTP => 2,5-Diamino-6-(5-phospho-D-ribosylamino)pyrimidin-4(3H)-one. GTP + 4 H2O <=> Formate + 2,5-Diamino-6-(5-phospho-D-ribosylamino)pyrimidin-4(3H)-one + 2 Orthophosphate (R00425, EC 3.5.4.25). Catalysed by GTP cyclohydrolase II: ribA (YE5303_18161).
7,8-Dihydroneopterin 3'-triphosphate => 6-Pyruvoyltetrahydropterin. 7,8-Dihydroneopterin 3'-triphosphate <=> 6-Pyruvoyltetrahydropterin + Triphosphate (R04286, EC 4.2.3.12). Catalysed by 6-pyruvoyltetrahydropterin/6-carboxytetrahydropterin synthase: ygcM.
7,8-Dihydroneopterin => 7,8-Dihydroxanthopterin. 7,8-Dihydroneopterin + Oxygen <=> 7,8-Dihydroxanthopterin + Formate + Glycolaldehyde (R11037, EC 1.13.11.81). Catalysed by 7,8-dihydroneopterin aldolase/epimerase/oxygenase: folB.
7,8-Dihydroneopterin <=> 7,8-Dihydromonapterin (R11073, EC 5.1.99.8). Catalysed by 7,8-dihydroneopterin aldolase/epimerase/oxygenase: folB.
4-(beta-D-Ribofuranosyl)aniline 5'-phosphate + 6-Hydroxymethyl-7,8-dihydropterin diphosphate => N-[(7,8-Dihydropterin-6-yl)methyl]-4-(beta-D-ribofuranosyl)aniline 5'-phosphate. 6-Hydroxymethyl-7,8-dihydropterin diphosphate + 4-(beta-D-Ribofuranosyl)aniline 5'-phosphate <=> N-[(7,8-Dihydropterin-6-yl)methyl]-4-(beta-D-ribofuranosyl)aniline 5'-phosphate + Diphosphate (R10339, EC 2.5.1.105). Catalysed by 7,8-dihydropterin-6-yl-methyl-4-(beta-D-ribofuranosyl)aminobenzene 5'-phosphate synthase: YE5303_43011.
Dihydrofolate <=> Folate. Dihydrofolate + NAD+ <=> Folate + NADH + H+ (R02235, EC 1.5.1.3). Catalysed by dihydrofolate reductase: folA.
Folate => Tetrahydrofolate. Tetrahydrofolate + 2 NAD+ <=> Folate + 2 NADH + 2 H+ (R00937, EC 1.5.1.3). Catalysed by dihydrofolate reductase: folA.
Tetrahydrofolate <=> THF-L-glutamate. ATP + Tetrahydrofolate + L-Glutamate <=> ADP + Orthophosphate + THF-L-glutamate (R00942, EC 6.3.2.17). Catalysed by dihydrofolate synthase / folylpolyglutamate synthase: dedC.
Folate => Tetrahydrofolate. Tetrahydrofolate + 2 NADP+ <=> Folate + 2 NADPH + 2 H+ (R00940, EC 1.5.1.3). Catalysed by dihydrofolate reductase: folA.
Dihydrofolate <=> Folate. Dihydrofolate + NADP+ <=> Folate + NADPH + H+ (R02236, EC 1.5.1.3). Catalysed by dihydrofolate reductase: folA.
7,8-Dihydrobiopterin => Tetrahydrobiopterin. Tetrahydrobiopterin + NADP+ <=> 7,8-Dihydrobiopterin + NADPH + H+ (R11765, EC 1.5.1.3). Catalysed by dihydrofolate reductase: folA.
Molybdoenzyme molybdenum cofactor => Guanylyl molybdenum cofactor. Molybdoenzyme molybdenum cofactor + GTP <=> Guanylyl molybdenum cofactor + Diphosphate (R11581, EC 2.7.7.77). Catalysed by molybdenum cofactor guanylyltransferase: chlB (YE5303_43341).
Chorismate => 4-Amino-4-deoxychorismate. Chorismate + L-Glutamine <=> 4-Amino-4-deoxychorismate + L-Glutamate (R01716, EC 2.6.1.85). Catalysed by para-aminobenzoate synthetase component II: pabA (YE5303_37911); para-aminobenzoate synthetase component I: pabB (YE5303_15831).
4-Amino-4-deoxychorismate => 4-Aminobenzoate. 4-Amino-4-deoxychorismate <=> 4-Aminobenzoate + Pyruvate (R05553, EC 4.1.3.38). Catalysed by 4-amino-4-deoxychorismate lyase: pabC (YE5303_14771).
THF-polyglutamate <=> THF-polyglutamate. ATP + THF-polyglutamate(n) + L-Glutamate <=> ADP + Orthophosphate + THF-polyglutamate(n+1) (R04241, EC 6.3.2.17). Catalysed by dihydrofolate synthase / folylpolyglutamate synthase: dedC.

## Modules complete in this genome
Tetrahydrofolate biosynthesis, GTP => THF (M00126)
Molybdenum cofactor biosynthesis, GTP => molybdenum cofactor (M00880)
PreQ1 biosynthesis, GTP => 7-Aminomethyl-7-deazaguanine (M00988)
